AGORA2 Escherichia coli O104 H4 str 11 03439: Reactions with no subsystem
Organism: Escherichia coli O104 H4 str 11 03439
41 reactions and 20 genes.

1. ATP synthase (four protons for one ATP), periplasmatic
   ADP [cytosol] + 4 proton [periplasm] + hydrogenphosphate [cytosol] => ATP [cytosol] + Water [cytosol] + 3 proton [cytosol]

2. cytochrome oxidase bd (ubiquinol-8: 2 protons), periplasmatic
   2 proton [cytosol] + 0.5 O2 [cytosol] + Ubiquinol-8 [cytosol] => Water [cytosol] + 2 proton [periplasm] + Ubiquinone-8 [cytosol]

3. formate dehydrogenase (quinone-8: 2 protons), periplasmatic
   Formate [cytosol] + 3 proton [cytosol] + Ubiquinone-8 [cytosol] => Carbon dioxide [cytosol] + 2 proton [periplasm] + Ubiquinol-8 [cytosol]

4. FMNH2-dependent monooxygenase, EC 1.14.14.5
   Reduced FMN + Isethionic acid + O2 => FMN + glycolaldehyde + Water + proton + Sulfite  (cytosol)
   Genes: BAE62_RS19215 or WP_000055996.1
   MetaNetX MNXR82815

5. FMNH2-dependent monooxygenase (methanesulfonate), EC 1.14.14.34, 1.14.14.5, 1.14.14.
   Reduced FMN + methanesulfonate + O2 => formaldehyde + FMN + Water + proton + Sulfite  (cytosol)
   Genes: BAE62_RS19215 or WP_000055996.1
   MetaNetX MNXR82816

6. FMNH2-dependent monooxygenase (ethanesulfonate)
   ethanesulfonate + Reduced FMN + O2 => Acetaldehyde + FMN + Water + proton + Sulfite  (cytosol)
   Genes: WP_000055996.1 or BAE62_RS19215
   MetaNetX MNXR82817

7. FMNH2-dependent monooxygenase (butanesulfonate), EC 1.14.14.5
   butanesulfonate + Reduced FMN + O2 => Butanal + FMN + Water + proton + Sulfite  (cytosol)
   Genes: WP_000055996.1 or BAE62_RS19215
   MetaNetX MNXR82818

8. FMN-dependent monooxygenase (hexanesulfonate)
   Reduced FMN + hexanesulfonate + O2 => FMN + Water + proton + hexanal + Sulfite  (cytosol)
   Genes: BAE62_RS19215 or WP_000055996.1
   MetaNetX MNXR94327

9. FMNH2-dependent monooxygenase (sulfoacetate)
   Reduced FMN + O2 + sulfoacetate => FMN + glyoxylate + Water + proton + Sulfite  (cytosol)
   Genes: BAE62_RS19215 or WP_000055996.1
   MetaNetX MNXR82820

10. Fe2 NAD oxidoreductase
   2 Fe2+ + proton + Nicotinamide adenine dinucleotide <=> 2 Fe3+ + Nicotinamide adenine dinucleotide - reduced  (cytosol)
   Genes: BAE62_RS18575
   MetaNetX MNXR7459

11. bio1
   0.0030965 10-Formyltetrahydrofolate + 0.0030965 2-Demethylmenaquinone 8 + 0.0030965 5-Methyltetrahydrofolate + 0.0030965 acyl carrier protein + 0.025011 Peptidoglycan polymer (n subunits) + 0.0030965 Adenosylcobalamin + 0.42793 L-alanine + 0.0030965 S-Adenosyl-L-methionine + 0.2467 L-arginine + 0.20083 L-asparagine + 0.20083 L-aspartate + 40.1102 ATP + 0.0030965 calcium(2+) + 0.0030965 Chloride + 0.010648 cardiolipin (tetraoctadecanoyl, n-C18:0) + 0.010648 cardiolipin (14-methyl-hexadecanoyl, anteiso-C17) + 0.010648 cardiolipin (15-methyl-hexadecanoyl, iso-C17) + 0.0030965 Coenzyme A + 0.0030965 Co2+ + 0.025011 core oligosaccharide lipid A + 0.084104 CTP + 0.0030965 Cu2+ + 0.076147 L-cysteine + 0.015828 dATP + 0.016213 dCTP + 0.016213 dGTP + DNA replication + 0.02504 dTDP-L-rhamnose + 0.015828 dTTP + 0.0030965 Flavin adenine dinucleotide oxidized + 0.0030965 Fe2+ + 0.0030965 Fe3+ + 0.21909 L-glutamine + 0.21909 L-glutamate + 0.50987 Glycine + 0.0030965 Reduced glutathione + 0.13541 GTP + 35.5403 Water + 0.079264 L-histidine + 0.2418 L-isoleucine + 0.0030965 potassium + 0.02504 KDO(2)-lipid IV(A) with laurate + 0.37539 L-leucine + 0.28544 L-lysine + 0.1278 L-methionine + 0.0030965 magnesium + 0.0030965 Mn2+ + 0.0030965 Menaquinone 8 + 0.0030965 Nicotinamide adenine dinucleotide + 0.0030965 Nicotinamide adenine dinucleotide phosphate + 0.010648 phosphatidylethanolamine (dioctadecanoyl, n-C18:0) + 0.010648 Phosphatidylethanolamine (14-methyl-hexadecanoyl, anteiso-C17) + 0.010648 Phosphatidylethanolamine (15-methyl-hexadecanoyl, iso-C17) + 0.010648 Phosphatidylglycerol (dioctadecanoyl, n-C18:0) + 0.010648 Phosphatidylglycerol (14-methyl-hexadecanoyl, anteiso-C17) + 0.010648 Phosphatidylglycerol (15-methyl-hexadecanoyl, iso-C17) + 0.15452 L-phenylalanine + 0.0030965 Protoheme + 0.18435 L-proline + Protein biosynthesis + 0.0030965 Putrescine + 0.0030965 Pyridoxal 5-phosphate + 0.0030965 Ubiquinone-8 + 0.0030965 Riboflavin + RNA transcription + 0.17946 L-serine + 0.0030965 Siroheme + 0.0030965 sulfate + 0.0030965 Spermidine + 0.0030965 5,6,7,8-Tetrahydrofolate + 0.0030965 Thiamine diphosphate + 0.21107 L-threonine + 0.047202 L-tryptophan + 0.12068 L-tyrosine + 0.025011 Undecaprenyl diphosphate + 0.090832 UTP + 0.35223 L-valine + 0.0030965 Zinc => 0.025011 Peptidoglycan polymer (n-1 subunits) + 40 ADP + 0.0030965 apoprotein + Produced biomass + 0.0030965 Cobinamide + 0.0030965 5,6-Dimethylbenzimidazole + 40 proton + 39.9969 hydrogenphosphate + 0.4846 Diphosphate  (cytosol)

12. flavin reductase (NAD), EC 1.5.1.36, 1.5.1.41
   proton + Nicotinamide adenine dinucleotide - reduced + Riboflavin => Nicotinamide adenine dinucleotide + Reduced riboflavin  (cytosol)
   Genes: BAE62_RS12740
   MetaNetX MNXR82867

13. frdo, EC 1.18.1.2
   Reduced ferredoxin + Nicotinamide adenine dinucleotide phosphate => Oxidized ferredoxin + proton + Nicotinamide adenine dinucleotide phosphate - reduced  (cytosol)
   Genes: BAE62_RS06115 or WP_000796320.1 or WP_001287005.1

14. hydrogen:ferredoxin oxidoreductase, EC 1.12.7.2
   Reduced ferredoxin => Oxidized ferredoxin + Hydrogen  (cytosol)

15. hydrogenase (ubiquinone-8: 2 protons), periplasmatic
   Hydrogen [cytosol] + 2 proton [cytosol] + Ubiquinone-8 [cytosol] => 2 proton [periplasm] + Ubiquinol-8 [cytosol]

16. Hydrogenase (menaquinone8: 2 protons), periplasmatic
   Hydrogen [cytosol] + 2 proton [cytosol] + Menaquinone 8 [cytosol] => 2 proton [periplasm] + Menaquinol 8 [cytosol]

17. Cytochrome oxidase, proton pump (Menaquinol), periplasmatic
   4 proton [cytosol] + Menaquinol 8 [cytosol] + 0.5 O2 [cytosol] => Water [cytosol] + 4 proton [periplasm] + Menaquinone 8 [cytosol]

18. NADH dehydrogenase (menaquinone-8 & 0 protons), EC 1.6.5.3
   proton + Menaquinone 8 + Nicotinamide adenine dinucleotide - reduced => Menaquinol 8 + Nicotinamide adenine dinucleotide  (cytosol)
   Genes: WP_000211045.1 or BAE62_RS06865
   MetaNetX MNXR83428

19. cytochrome oxidase bd (menaquinol-8: 2 protons), periplasmatic
   2 proton [cytosol] + Menaquinol 8 [cytosol] + 0.5 O2 [cytosol] => Water [cytosol] + 2 proton [periplasm] + Menaquinone 8 [cytosol]

20. Dimethyl sulfoxide reductase (Menaquinol 8), EC 1.8.5.3
   Dimethyl sulfoxide + Menaquinol 8 => Dimethyl sulfide + Water + Menaquinone 8  (cytosol)
   Genes: BAE62_RS19000 and BAE62_RS19010 and (BAE62_RS16175 or BAE62_RS19005)
   MetaNetX MNXR26703

21. Dimethyl sulfoxide reductase (Menaquinol), periplasmatic
   Dimethyl sulfoxide [periplasm] + Menaquinol 8 [cytosol] => Dimethyl sulfide [periplasm] + Water [periplasm] + Menaquinone 8 [cytosol]

22. Ammonia-forming cytochrome c nitrite reductase, periplasmic (Menaquinol), periplasmatic
   2 proton [periplasm] + 3 Menaquinol 8 [cytosol] + Nitrite [periplasm] => 2 Water [periplasm] + 3 Menaquinone 8 [cytosol] + Ammonium [periplasm]

23. Nitrate reductase (Menaquinol-8), periplasmatic
   2 proton [cytosol] + Menaquinol 8 [cytosol] + Nitrate [cytosol] => Water [cytosol] + 2 proton [periplasm] + Menaquinone 8 [cytosol] + Nitrite [cytosol]

24. nitrite Reductase (NADH), EC 1.7.1.15
   5 proton + 3 Nicotinamide adenine dinucleotide - reduced + Nitrite => 2 Water + 3 Nicotinamide adenine dinucleotide + Ammonium  (cytosol)
   Genes: 1240775.3.533_51.peg
   MetaNetX MNXR83471

25. Nitrite reductase (NADP), EC 1.7.1.4
   5 proton + 3 Nicotinamide adenine dinucleotide phosphate - reduced + Nitrite => 2 Water + 3 Nicotinamide adenine dinucleotide phosphate + Ammonium  (cytosol)
   Genes: 1240775.3.533_51.peg
   MetaNetX MNXR83472

26. Cytochrome c nitrite reductase, EC 1.7.2.2
   6 Ferricytochrome c + 2 Water + Ammonium <=> 6 Ferrocytochrome C + 8 proton + Nitrite  (cytosol)
   Genes: BAE62_RS07880
   MetaNetX MNXR93873

27. Respiratory nitrate reductase, periplasmic (Menaquinol), periplasmatic
   Menaquinol 8 [cytosol] + Nitrate [periplasm] => Water [periplasm] + Menaquinone 8 [cytosol] + Nitrite [periplasm]

28. Ammonia-forming cytochrome c nitrite reductase, periplasmic (Ubiquinol), periplasmatic
   2 proton [periplasm] + Nitrite [periplasm] + 3 Ubiquinol-8 [cytosol] => 2 Water [periplasm] + Ammonium [periplasm] + 3 Ubiquinone-8 [cytosol]

29. Trimethylamine N-oxide reductase (menaquinol 8), EC 1.6.6.9
   proton + Menaquinol 8 + Trimethylamine N-oxide => Water + Menaquinone 8 + trimethylamine  (cytosol)
   Genes: (BAE62_RS16175 or BAE62_RS19005) and BAE62_RS19010 and BAE62_RS19000
   MetaNetX MNXR26708

30. Trimethylamine N-oxide reductase menaquinol 8 (extracellular) irreversible, periplasmatic
   proton [periplasm] + Menaquinol 8 [cytosol] + Trimethylamine N-oxide [periplasm] => Water [periplasm] + Menaquinone 8 [cytosol] + trimethylamine [periplasm]

31. Trimethylamine N-oxide reductase demethylmenaquinol 8 (extracellular), periplasmatic
   2-Demethylmenaquinol 8 [cytosol] + proton [periplasm] + Trimethylamine N-oxide [periplasm] <=> 2-Demethylmenaquinone 8 [cytosol] + Water [periplasm] + trimethylamine [periplasm]

32. Hydrogenase (Demethylmenaquinone-8: 2 protons), EC 1.12.99.6
   2-Demethylmenaquinone 8 + Hydrogen => 2-Demethylmenaquinol 8  (cytosol)
   Genes: (BAE62_RS19415 or BAE62_RS00830) and (BAE62_RS19410 or BAE62_RS00845)
   MetaNetX MNXR69268

33. Dimethyl sulfoxide reductase (Demethylmenaquinol 8), EC 1.8.5.3
   2-Demethylmenaquinol 8 + Dimethyl sulfoxide => 2-Demethylmenaquinone 8 + Dimethyl sulfide + Water  (cytosol)
   Genes: BAE62_RS19000 and (BAE62_RS19005 or BAE62_RS16175) and BAE62_RS19010
   MetaNetX MNXR26772

34. NADH dehydrogenase (demethylmenaquinone-8 & 0 protons), EC 1.6.5.3
   2-Demethylmenaquinone 8 + proton + Nicotinamide adenine dinucleotide - reduced => 2-Demethylmenaquinol 8 + Nicotinamide adenine dinucleotide  (cytosol)
   Genes: BAE62_RS06865 or WP_000211045.1
   MetaNetX MNXR26765

35. Dimethyl sulfoxide reductase (2-demethylmenaquinone), periplasmatic
   2-Demethylmenaquinol 8 [cytosol] + Dimethyl sulfoxide [periplasm] => 2-Demethylmenaquinone 8 [cytosol] + Dimethyl sulfide [periplasm] + Water [periplasm]

36. Trimethylamine N-oxide reductase (demethylmenaquinol 8), EC 1.6.6.9
   2-Demethylmenaquinol 8 + proton + Trimethylamine N-oxide => 2-Demethylmenaquinone 8 + Water + trimethylamine  (cytosol)
   Genes: BAE62_RS19000 and BAE62_RS19010 and (BAE62_RS16175 or BAE62_RS19005)
   MetaNetX MNXR26771

37. NADH dehydrogenase (ubiquinone-8 ), EC 1.6.5.3
   proton + Nicotinamide adenine dinucleotide - reduced + Ubiquinone-8 => Nicotinamide adenine dinucleotide + Ubiquinol-8  (cytosol)
   Genes: WP_000211045.1 or BAE62_RS06865
   MetaNetX MNXR83430

38. NADH dehydrogenase (ubiquinone-8 & 3.5 protons), periplasmatic
   4.5 proton [cytosol] + Nicotinamide adenine dinucleotide - reduced [cytosol] + Ubiquinone-8 [cytosol] => 3.5 proton [periplasm] + Nicotinamide adenine dinucleotide [cytosol] + Ubiquinol-8 [cytosol]

39. Nitrate reductase (Ubiquinol-8), periplasmatic
   2 proton [cytosol] + Nitrate [cytosol] + Ubiquinol-8 [cytosol] => Water [cytosol] + 2 proton [periplasm] + Nitrite [cytosol] + Ubiquinone-8 [cytosol]

40. Respiratory nitrate reductase, periplasmic (Ubiquinol), periplasmatic
   Nitrate [periplasm] + Ubiquinol-8 [cytosol] => Water [periplasm] + Nitrite [periplasm] + Ubiquinone-8 [cytosol]

41. sn-glycerol 3-phosphate:quinone oxidoreductase
   Glycerol 3-phosphate + Chinone <=> Dihydroxyacetone phosphate + Hydroquinone  (cytosol)
   Genes: WP_000448139.1